Andres (Talon-Jost/SynCom): pyrimidine deoxyribonucleotide phosphorylation
Organism: an organism or community that the file does not name
15 reactions and 4 genes.

1. ATP:2'-deoxy-5-hydroxymethylcytidine-5'-diphosphate phosphotransferase, EC 2.7.4.6
   ATP + 2'-Deoxy-5-hydroxymethylcytidine-5'-diphosphate <-> ADP + 2'-Deoxy-5-hydroxymethylcytidine-5'-triphosphate  (cytosol)
   Genes: gnl_DSMZ_unitig_0_quiver_consensus_5731368_5730946

2. ATP:UDP phosphotransferase, EC 2.7.4.6
   ATP + UDP <-> ADP + UTP  (cytosol)
   Genes: gnl_DSMZ_unitig_0_quiver_consensus_5731368_5730946

3. ATP:GDP phosphotransferase, EC 2.7.4.6
   ATP + GDP <-> ADP + GTP  (cytosol)
   Genes: gnl_DSMZ_unitig_0_quiver_consensus_5731368_5730946

4. ATP:nucleoside-diphosphate phosphotransferase, EC 2.7.4.6
   ATP + NDP <-> ADP + NTP  (cytosol)
   Genes: gnl_DSMZ_unitig_0_quiver_consensus_5731368_5730946

5. ATP:CDP phosphotransferase, EC 2.7.4.6
   ATP + CDP <-> ADP + CTP  (cytosol)
   Genes: gnl_DSMZ_unitig_0_quiver_consensus_5731368_5730946

6. ATP:IDP phosphotransferase, EC 2.7.4.6
   ATP + IDP <-> ADP + ITP  (cytosol)
   Genes: gnl_DSMZ_unitig_0_quiver_consensus_5731368_5730946

7. ATP:dADP phosphotransferase, EC 2.7.4.6
   ATP + dADP <-> ADP + dATP  (cytosol)
   Genes: gnl_DSMZ_unitig_0_quiver_consensus_5731368_5730946

8. ATP:dGDP phosphotransferase, EC 2.7.4.6
   ATP + dGDP <-> ADP + dGTP  (cytosol)
   Genes: gnl_DSMZ_unitig_0_quiver_consensus_5731368_5730946

9. ATP:dTMP phosphotransferase, EC 2.7.4.12, 2.7.4.13, 2.7.4.9
   H+ + ATP + dTMP <-> ADP + dTDP  (cytosol)
   Genes: gnl_DSMZ_unitig_0_quiver_consensus_1971848_1972477 or gnl_DSMZ_unitig_0_quiver_consensus_6871775_6872386

10. ATP:dTDP phosphotransferase, EC 2.7.4.6
   ATP + dTDP <-> ADP + TTP  (cytosol)
   Genes: gnl_DSMZ_unitig_0_quiver_consensus_5731368_5730946

11. ATP:dUMP phosphotransferase, EC 2.7.4.12, 2.7.4.13, 2.7.4.9
   H+ + ATP + dUMP <-> ADP + dUDP  (cytosol)
   Genes: gnl_DSMZ_unitig_0_quiver_consensus_1971848_1972477

12. ATP:dUDP phosphotransferase, EC 2.7.4.6
   ATP + dUDP <-> ADP + dUTP  (cytosol)
   Genes: gnl_DSMZ_unitig_0_quiver_consensus_5731368_5730946

13. ATP:dCDP phosphotransferase, EC 2.7.4.6
   ATP + dCDP <-> ADP + dCTP  (cytosol)
   Genes: gnl_DSMZ_unitig_0_quiver_consensus_5731368_5730946

14. ATP:dIDP phosphotransferase, EC 2.7.4.6
   ATP + dIDP <-> ADP + dITP  (cytosol)
   Genes: gnl_DSMZ_unitig_0_quiver_consensus_5731368_5730946

15. ATP:deoxynucleoside-phosphate phosphotransferase, EC 2.7.4.25, 2.7.4.14, 2.7.4.13
   ATP + Deoxynucleoside phosphate <-> ADP + Deoxynucleoside diphosphate  (cytosol)
   Genes: gnl_DSMZ_unitig_0_quiver_consensus_4972351_4971695

Genes: gnl_DSMZ_unitig_0_quiver_consensus_5731368_5730946, gnl_DSMZ_unitig_0_quiver_consensus_1971848_1972477, gnl_DSMZ_unitig_0_quiver_consensus_6871775_6872386, gnl_DSMZ_unitig_0_quiver_consensus_4972351_4971695